E_coli_KTE31_388739.3_gf_NN (MGXlab/DNNGIOR): Terpenoid backbone biosynthesis
Organism: an organism or community that the file does not name
7 reactions.
The model file names no subsystems; reactions are grouped by the subsystem or pathway that their identifiers have in BiGG, VMH, KEGG or MetaCyc, so a group may be only a fragment of its pathway.

reaction | equation | compartment | EC | gene rule | PMID
ATP: 4-(Cytidine 5'-diphospho)-2-C-methyl-D-erythritol | 4--cytidine5-diphospho-2-C-methyl-D-erythritol + ATP → ADP + H+ + 2-phospho-4--cytidine5-diphospho-2-C-methyl-D-erythritol | cytosol | 2.7.1.148 | - | -
2-Phospho-4-(cytidine 5'-diphospho)-2-C-methyl-D-erythritol | 2-phospho-4--cytidine5-diphospho-2-C-methyl-D-erythritol ⇌ 2-C-methyl-D-erythritol2-4-cyclodiphosphate + CMP | cytosol | 4.6.1.12 | - | -
isopentenyl-diphosphate:NAD(P)+ oxidoreductase | 1-Hydroxy-2-methyl-2-butenyl 4-diphosphate + NADPH + H+ → Isopentenyldiphosphate + H2O + NADP | cytosol | 1.17.1.2 | - | -
Isopentenyl-diphosphate delta3-delta2-isomerase | Isopentenyldiphosphate ⇌ DMAPP | cytosol | 5.3.3.2 | - | -
Geranyl-diphosphate:isopentenyl-diphosphate geranyltrans-transferase | Geranyldiphosphate + Isopentenyldiphosphate → PPi + H+ + Farnesyldiphosphate | cytosol | 2.5.1.10 | - | -
1-hydroxy-2-methyl-2-(E)-butenyl 4-diphosphate reductase (dmpp) | 1-Hydroxy-2-methyl-2-butenyl 4-diphosphate + NADH + H+ → DMAPP + H2O + NAD | cytosol | 1.17.1.2 | - | -
1-Deoxy-D-xylulose-5-phosphate isomeroreductase | 2-C-methyl-D-erythritol4-phosphate + NADP ⇌ NADPH + H+ + 1-deoxy-D-xylulose5-phosphate | cytosol | 1.1.1.267 | - | -